Glycolysis / Gluconeogenesis in Corynebacterium diphtheriae
Subsystem of 1717.498 (emmamglass/PATHGENN), a genome-scale metabolic model of Corynebacterium diphtheriae. It holds 25 reactions and 37 genes.
The model file names no subsystems; reactions are grouped by the subsystem or pathway that their identifiers have in BiGG, VMH, KEGG or MetaCyc, so a group may be only a fragment of its pathway.
Identifiers like cdd:CDCE8392_0917 are KEGG genes, often of other species, which seem to stand in for this genome's matching genes.

- D-Glucose ⇌ beta-D-Glucose in the cytosol. Aldose 1-epimerase (EC 5.1.3.3), encoded by cdd:CDCE8392_0917.
- beta-D-Glucose + ATP ⇌ beta-D-Glucose 6-phosphate + ADP + H+ in the cytosol. Glucokinase (EC 2.7.1.1, 2.7.1.2), encoded by cdr:CDHC03_0442 or cdi:DIP1619.
- D-glucose-6-phosphate ⇌ beta-D-Glucose 6-phosphate in the cytosol. Glucose-6-Phosphate Isomerase (EC 5.1.3.15, 5.3.1.9), encoded by cda:CDHC04_0753 or cdp:CD241_2225 or splb:SFPGR_17730 or ace:Acel_0467.
- beta-D-Glucose 6-phosphate ⇌ D-fructose-6-phosphate in the cytosol. Glucose-6-Phosphate Isomerase (EC 5.3.1.9), encoded by cda:CDHC04_0753 or ace:Acel_0467.
- 3-Phosphoglycerate ⇌ 2-Phospho-D-glycerate in the cytosol. 2-Phospho-D-glycerate 2,3-phosphomutase (EC 5.4.2.1, 5.4.2.11, 5.4.2.12), encoded by cox:E0W60_13035 or cdp:CD241_0327 or rpj:N234_02380.
- 2-Phospho-D-glycerate ⇌ Phosphoenolpyruvate + H2O in the cytosol. 14-3-2-protein (EC 4.2.1.11), encoded by cdi:DIP0917.
- ADP + Phosphoenolpyruvate + H+ ⇌ ATP + Pyruvate in the cytosol. ATP:pyruvate 2-O-phosphotransferase (EC 2.7.1.40), encoded by cdp:CD241_1491.
- L-Lactate + NAD ⇌ NADH + Pyruvate + H+ in the cytosol. (S)-Lactate:NAD+ oxidoreductase (EC 1.1.1.27), encoded by cdt:CDHC01_0367 or cdp:CD241_2145.
- Pyruvate + TPP + H+ → CO2 + 2-Hydroxyethyl-ThPP in the cytosol. pyruvate dehydrogenase E1 component alpha subunit (EC 1.2.4.1, 2.2.1.6, 4.1.1.1), encoded by cde:CDHC02_1007 or cdi:DIP1099 or cdi:DIP1687.
- Lipoamide + 2-Hydroxyethyl-ThPP ⇌ TPP + S-Acetyldihydrolipoamide in the cytosol. 2-(alpha-Hydroxyethyl)thiamine diphosphate:lipoamide (EC 1.2.4.1), encoded by cdi:DIP1687.
- Oxaloacetate + GTP ⇌ CO2 + GDP + Phosphoenolpyruvate in the cytosol. Gtp:Oxaloacetate Carboxy-Lyase (Adding Gtp;Phosphoenolpyruvate-Forming) (EC 4.1.1.32), encoded by cdp:CD241_2066 or tbz:BK011_03200.
- Glucose-1-phosphate ⇌ D-glucose-6-phosphate in the cytosol. Phosphoglucomutase (EC 5.4.2.2, 5.4.2.5), encoded by cds:CDC7B_1842 or salx:SALLE_v1c03860.
- Dihydrolipoamide-E + NAD ⇌ Enzyme N6-(lipoyl)lysine + NADH + H+ in the cytosol. Enzyme N6-(Dihydrolipoyl)Lysine:Nad+ Oxidoreductase; Dihydrolipoyl Dehydrogenase (EC 1.8.1.4), encoded by ehr:EHR_12850 or tpe:Tpen_1824 or cthm:CFE_2278 or cdi:DIP0368.
- ATP + 3-Phosphoglycerate ⇌ ADP + 1,3-Bisphospho-D-glycerate in the cytosol. 3-PGK (EC 2.7.2.3), encoded by dsd:GD606_04755 or cdz:CD31A_1319.
- NAD + Phosphate + Glyceraldehyde3-phosphate ⇌ NADH + H+ + 1,3-Bisphospho-D-glycerate in the cytosol. 3-phosphoglyceraldehyde dehydrogenase (EC 1.2.1.12, 1.2.1.59), encoded by cdi:DIP0892 or cdi:DIP1310.
- Ethanol + NAD ⇌ NADH + H+ + Acetaldehyde in the cytosol. ALCOHOL-DEHYDROG-RXN (EC 1.1.1.1, 1.1.1.71), encoded by cde:CDHC02_2010 or nzo:SAMEA4504057_0298.
- H2O + NADP + Acetaldehyde ⇌ NADPH + Acetate + 2 H+ in the cytosol. Aldehyde Dehydrogenase, Putative / Antiquitin, Putative (EC 1.2.1.3, 1.2.1.4, 1.2.1.5), encoded by cdi:DIP2115.
- H2O + Glucose-1-phosphate → Phosphate + ALPHA-D-GLUCOSE in the cytosol. Alpha-D-Glucose-1-Phosphate Phosphohydrolase (EC 3.1.3.10), encoded by ngv:CDO52_24030.
- ALPHA-D-GLUCOSE + ATP ⇌ 6-O-phosphonato-alpha-D-glucopyranose + ADP + H+ in the cytosol. ATP:alpha-D-glucose 6-phosphotransferase (EC 2.7.1.1, 2.7.1.2), encoded by cdr:CDHC03_0442 or cdi:DIP1619.
- 6-O-phosphonato-alpha-D-glucopyranose ⇌ 6-O-phosphonato-beta-D-fructofuranose in the cytosol. RXN-6182 (EC 5.3.1.9), encoded by cda:CDHC04_0753 or ace:Acel_0467.
- ATP + 6-O-phosphonato-beta-D-fructofuranose ⇌ ADP + H+ + 1,6-di-O-phosphonato-beta-D-fructofuranose in the cytosol. 6-phosphofructokinase (EC 2.7.1.11), encoded by cdi:DIP1088.
- 1,6-di-O-phosphonato-beta-D-fructofuranose ⇌ Glycerone-phosphate + Glyceraldehyde3-phosphate in the cytosol. 1,6-Diphosphofructose aldolase (EC 4.1.2.13), encoded by cdp:CD241_1985.
- Glyceraldehyde3-phosphate ⇌ Glycerone-phosphate in the cytosol. Triosephosphate Isomerase (EC 5.3.1.1), encoded by cdz:CD31A_1318.
- H2O + 1,6-di-O-phosphonato-beta-D-fructofuranose ⇌ Phosphate + 6-O-phosphonato-beta-D-fructofuranose in the cytosol. D-fructose 1,6-diphosphatase (EC 3.1.3.11), encoded by cdi:DIP0939.
- Oxaloacetate + ITP → IDP + CO2 + Phosphoenolpyruvate in the cytosol. Itp:Oxaloacetate Carboxy-Lyase (Adding Itp; Phosphoenolpyruvate-Forming) (EC 4.1.1.32), encoded by cdp:CD241_2066 or tbz:BK011_03200.

Genes: cdr:CDHC03_0442, cdi:DIP1619, cdd:CDCE8392_0917, cdp:CD241_1985, cdi:DIP0917, cox:E0W60_13035, cdp:CD241_0327, rpj:N234_02380, cds:CDC7B_1842, salx:SALLE_v1c03860, cdi:DIP0892, cdi:DIP1310, ehr:EHR_12850, tpe:Tpen_1824, cthm:CFE_2278, cdi:DIP0368, cdt:CDHC01_0367, cdp:CD241_2145, cdz:CD31A_1318, cda:CDHC04_0753, cdp:CD241_2225, splb:SFPGR_17730, ace:Acel_0467, dsd:GD606_04755, cdz:CD31A_1319, cde:CDHC02_2010, nzo:SAMEA4504057_0298, cde:CDHC02_1007, cdi:DIP1099, cdi:DIP1687, cdi:DIP2115, cdi:DIP1088, cdp:CD241_1491, ngv:CDO52_24030, cdi:DIP0939, cdp:CD241_2066, tbz:BK011_03200